Arginine and proline metabolism in Campylobacter rectus
Subsystem of 203.100 (emmamglass/PATHGENN), a genome-scale metabolic model of Campylobacter rectus. It holds 22 reactions and 18 genes.
The model file names no subsystems; reactions are grouped by the subsystem or pathway that their identifiers have in BiGG, VMH, KEGG or MetaCyc, so a group may be only a fragment of its pathway.
The model names genes by KEGG entries, such as crx:CRECT_2215. These are probably homologs, not this organism's own genes.

1. N4-Acetylaminobutanal:NAD+ oxidoreductase (rxn33696_c), EC 1.2.1.3
   N4-Acetylaminobutanal + H2O + NAD <=> 4-Acetamidobutanoate + NADH + 2 H+  (cytosol)
   Genes: crx:CRECT_2215

2. 4-Aminobutyraldehyde:NAD+ oxidoreductase (rxn33132_c), EC 1.2.1.3
   4-Aminobutanal + H2O + NADP <=> GABA + NADPH + 2 H+  (cytosol)
   Genes: crx:CRECT_2215

3. 1-pyrroline dehydrogenase (rxn30209_c), EC 1.2.1.-, 1.2.1.19, 1.2.1.3
   H2O + NAD + 4-Aminobutanal <=> NADH + 2 H+ + GABA  (cytosol)
   Genes: crx:CRECT_2215

4. D-Aspartate:2-oxoglutarate aminotransferase (rxn03426_c), EC 2.6.1.21
   D-Aspartate + 4-Hydroxy-2-oxoglutarate <=> 4-Hydroxy-L-glutamate + Oxaloacetate  (cytosol)
   Genes: crx:CRECT_0986

5. ARGDC (rxn35371_c), EC 4.1.1.19
   L-Arginine + H+ <=> CO2 + Agmatine  (cytosol)
   Genes: crx:CRECT_1132

6. AGMATINE-DEIMINASE-RXN (rxn30602_c), EC 3.5.3.12
   Agmatine + H2O => NH3 + N-Carbamoylputrescine  (cytosol)
   Genes: crx:CRECT_1473

7. N-Carbamoylputrescine amidohydrolase (rxn00853_c), EC 3.5.1.53
   N-Carbamoylputrescine + H2O + 2 H+ => Putrescine + CO2 + NH3  (cytosol)
   Genes: crx:CRECT_1470

8. Acetyl-Coa:Putrescine N-Acetyltransferase (rxn00855_c), EC 2.3.1.57
   Acetyl-CoA + Putrescine => N-Acetylputrescine + CoA + H+  (cytosol)
   Genes: cbk:CLL_A2145 or aaxa:NCTC10138_00830 or crx:CRECT_0149

9. Carbamoyl-phosphate:L-ornithine carbamoyltransferase (rxn28051_c), EC 2.1.3.3
   Ornithine + Carbamoylphosphate => Phosphate + H+ + Citrulline  (cytosol)
   Genes: crx:CRECT_1830

10. L-erythro-4-Hydroxyglutamate:2-oxoglutarate aminotransferase (rxn32253_c), EC 2.6.1.1, 2.6.1.23
   (2S,4R)-2-amino-4-hydroxypentanedioate + 2-Oxoglutarate <=> (2R)-2-hydroxy-4-oxopentanedioate + L-Glutamate  (cytosol)
   Genes: crx:CRECT_1133

11. ATP-L-glutamate 5-phosphotransferase (rxn38123_c), EC 2.7.2.11
   ATP + L-Glutamate <=> ADP + L-Glutamyl 5-phosphate  (cytosol)
   Genes: crx:CRECT_2300

12. Glutamate-5-Semialdehyde Dehydrogenase, Glyoxysome (rxn34567_c), EC 1.2.1.41
   L-Glutamyl 5-phosphate + NADPH + H+ => L-Glutamate5-semialdehyde + NADP + Phosphate  (cytosol)
   Genes: crx:CRECT_2302

13. Amino-Acid N-Acetyltransferase (rxn33610_c), EC 2.3.1.1
   Acetyl-CoA + L-Glutamate => N-Acetyl-L-glutamate + CoA + H+  (cytosol)
   Genes: siu:SII_0139

14. Ornithine Decarboxylase (rxn31977_c), EC 4.1.1.17
   Ornithine + H+ => CO2 + Putrescine  (cytosol)
   Genes: nsh:GXM_10276

15. Proline Racemase (rxn00933_c), EC 5.1.1.4
   L-Proline => D-Proline  (cytosol)
   Genes: hdi:HDIA_0807

16. 1-pyrroline-5-carboxylate reductase (rxn38909_c), EC 1.5.1.2
   NADP + L-Proline <=> 1-Pyrroline-5-carboxylate + NADPH + 2 H+  (cytosol)
   Genes: crx:CRECT_2305

17. 1-pyrroline-5-carboxylate reductase (rxn38910_c), EC 1.5.1.2
   NAD + L-Proline <=> NADH + 2 H+ + 1-Pyrroline-5-carboxylate  (cytosol)
   Genes: crx:CRECT_2305

18. HPROa (rxn30397_c), EC 1.5.1.2
   trans-4-Hydroxy-L-proline + NAD <=> 3-Hydroxy-L-1-pyrroline-5-carboxylate + NADH + 2 H+  (cytosol)
   Genes: crx:CRECT_2305

19. L-hydroxyproline dehydrogenase (NADP) (rxn30398_c), EC 1.5.1.2
   NADP + trans-4-Hydroxy-L-proline <=> NADPH + 2 H+ + 3-Hydroxy-L-1-pyrroline-5-carboxylate  (cytosol)
   Genes: crx:CRECT_2305

20. 4-Guanidinobutanamide amidohydrolase (rxn38142_c), EC 3.5.1.4
   4-Guanidinobutanamide + H2O => 4-Guanidinobutanoate + NH3  (cytosol)
   Genes: lagg:B0E33_10030

21. carboxyspermidine carboxy-lyase (spermidine-forming) (rxn15949_c), EC 4.1.1.-, 4.1.1.96
   (2S)-2-amino-5-[(3-aminopropyl)amino]pentanoate + H+ => CO2 + Spermidine  (cytosol)
   Genes: crx:CRECT_0333

22. carboxynorspermidine carboxy-lyase (norspermidine-forming) (rxn15950_c), EC 4.1.1.-, 4.1.1.96
   (2S)-2-amino-4-[(3-aminopropyl)amino]butanoate + H+ => Bis(3-aminopropyl)amine + CO2  (cytosol)
   Genes: crx:CRECT_0333

Genes: crx:CRECT_2215, crx:CRECT_1470, crx:CRECT_0986, crx:CRECT_1473, cbk:CLL_A2145, aaxa:NCTC10138_00830, crx:CRECT_0149, crx:CRECT_1132, crx:CRECT_1830, crx:CRECT_1133, nsh:GXM_10276, hdi:HDIA_0807, crx:CRECT_2305, lagg:B0E33_10030, crx:CRECT_2302, crx:CRECT_2300, siu:SII_0139, crx:CRECT_0333